Esicyc (sthiele/pyasp): superpathway of branched chain amino acid biosynthesis
Organism: an organism or community that the file does not name
10 reactions.
The model file names no subsystems; reactions are grouped by the subsystem or pathway that their identifiers have in BiGG, VMH, KEGG or MetaCyc, so a group may be only a fragment of its pathway.

1. 2-Oxo-4-methyl-3-carboxypentanoate decarboxylation
   H+: H + (2S)-2-isopropyl-3-oxosuccinate: C7H8O5 <=> 4-methyl-2-oxopentanoate: C6H9O3 + CO2: CO2  (CCO-CYTOSOL)

2. (S)-2-acetolactate pyruvate-lyase (carboxylating)
   H+: H + 2 pyruvate: C3H3O3 <=> (S)-2-acetolactate: C5H7O4 + CO2: CO2  (CCO-CYTOSOL)

3. 2-aceto-2-hydroxybutanoate synthase
   H+: H + pyruvate: C3H3O3 + 2-oxobutanoate: C4H5O3 <=> 2-aceto-2-hydroxy-butanoate: C6H9O4 + CO2: CO2  (CCO-CYTOSOL)

4. ketol-acid reductoisomerase (2-Acetolactate)
   H+: H + 2-aceto-2-hydroxy-butanoate: C6H9O4 + NADPH: C21H26N7O17P3 <=> 2,3-dihydroxy-3-methylvalerate: C6H11O4 + NADP+: C21H25N7O17P3  (CCO-CYTOSOL)

5. (R)-2,3-Dihydroxy-3-methylbutanoate:NADP+ oxidoreductase (isomerizing)
   (S)-2-acetolactate: C5H7O4 + NADPH: C21H26N7O17P3 + H+: H <=> 2,3-dihydroxy-isovalerate: C5H9O4 + NADP+: C21H25N7O17P3  (CCO-CYTOSOL)

6. (R)-2,3-Dihydroxy-3-methylbutanoate hydro-lyase
   2,3-dihydroxy-isovalerate: C5H9O4 <=> 2-oxoisovalerate: C5H7O3 + H2O: H2O  (CCO-CYTOSOL)

7. (R)-2,3-Dihydroxy-3-methylpentanoate hydro-lyase
   2,3-dihydroxy-3-methylvalerate: C6H11O4 <=> 2-keto-3-methyl-valerate: C6H9O3 + H2O: H2O  (CCO-CYTOSOL)

8. 3-Isopropylmalate hydro-lyase
   2-isopropylmaleate: C7H8O4 + H2O: H2O <=> (2R,3S)-3-isopropylmalate: C7H10O5  (CCO-CYTOSOL)

9. L-Isoleucine:2-oxoglutarate aminotransferase
   L-isoleucine: C6H13NO2 + 2-oxoglutarate: C5H4O5 <=> L-glutamate: C5H8NO4 + 2-keto-3-methyl-valerate: C6H9O3  (CCO-CYTOSOL)

10. L-Leucine:2-oxoglutarate aminotransferase
   L-leucine: C6H13NO2 + 2-oxoglutarate: C5H4O5 <=> L-glutamate: C5H8NO4 + 4-methyl-2-oxopentanoate: C6H9O3  (CCO-CYTOSOL)